Transport, extracellular in an organism or community that the file does not name
Subsystem of SRR9205920.asm1 (Gibbons-Lab/2021_microbiome_course_data), a genome-scale metabolic model of an organism or community that the file does not name. It holds 35 reactions and 25 genes.
The model file names no subsystems; reactions are grouped by the subsystem or pathway that their identifiers have in BiGG, VMH, KEGG or MetaCyc, so a group may be only a fragment of its pathway.

reaction | equation | compartment | EC | gene rule | PMID
ABTt: L arabinitol transport via passive diffusion | L Arabinitol [extracellular space] <=> L Arabinitol [cytosol] | several | - | - | -
ACALDt: Acetaldehyde reversible transport | Acetaldehyde [extracellular space] <=> Acetaldehyde [cytosol] | several | - | none (spontaneous) | -
ACGLUtd: Transport of N-Acetyl-L-Glutamate, Diffusion | N-Acetyl-L-glutamate [cytosol] <=> N-Acetyl-L-glutamate [extracellular space] | several | - | - | -
ALAt2r: L alanine reversible transport via proton symport | L-Alanine [extracellular space] + H+ [extracellular space] => L-Alanine [cytosol] + H+ [cytosol] | several | - | k141_107_41 | -
ALAt4: Alanine-Sodium symporter | L-Alanine [extracellular space] + Sodium [extracellular space] => L-Alanine [cytosol] + Sodium [cytosol] | several | - | k141_107_41 or k141_27_33 | -
ASNt4: L-asparagine transport in via sodium symport | L-Asparagine [extracellular space] + Sodium [extracellular space] => L-Asparagine [cytosol] + Sodium [cytosol] | several | - | k141_27_33 | -
BZt: Benzoate transport (diffusion) | Benzoate [extracellular space] <=> Benzoate [cytosol] | several | - | none (spontaneous) | -
CAATPS | ATP [cytosol] + 2 Calcium [cytosol] + H2O [cytosol] => ADP [cytosol] + 2 Calcium [extracellular space] + H+ [extracellular space] + Phosphate [cytosol] | several | - | k141_92_158 | -
CO2t: CO2 transporter via diffusion | CO2 [extracellular space] <=> CO2 [cytosol] | several | - | none (spontaneous) | -
DRIBabc: Deoxyribose transport via ABC system | ATP [cytosol] + Deoxyribose [extracellular space] + H2O [cytosol] => ADP [cytosol] + Deoxyribose [cytosol] + H+ [cytosol] + Phosphate [cytosol] | several | - | k141_144_33 | -
FE2t: Iron  II  transport | Fe2+ [extracellular space] => Fe2+ [cytosol] | several | - | k141_107_34 or k141_145_53 or k141_199_14 or k141_31_49 | -
GCALDt: Glycoaldehydye reversible transport | Glycolaldehyde [extracellular space] <=> Glycolaldehyde [cytosol] | several | - | - | -
GLCt2: D-glucose transport in via proton symport | D-Glucose [extracellular space] + H+ [extracellular space] => D-Glucose [cytosol] + H+ [cytosol] | several | - | k141_218_27 or k141_21_28 | -
GLYt2r: Glycine reversible transport via proton symport | Glycine [extracellular space] + H+ [extracellular space] => Glycine [cytosol] + H+ [cytosol] | several | - | k141_107_41 | -
GLYt4: Glycine transport via sodium symport | Glycine [extracellular space] + Sodium [extracellular space] => Glycine [cytosol] + Sodium [cytosol] | several | - | k141_27_33 | -
GUAt: Guanine transport | Guanine [extracellular space] <=> Guanine [cytosol] | several | - | k141_220_16 | -
H2Ot: H2O transport via diffusion | H2O [extracellular space] <=> H2O [cytosol] | several | - | k141_218_27 (can also be spontaneous) | -
Kt2r: Potassium reversible transport  via proton symport | H+ [extracellular space] + Potassium [extracellular space] => H+ [cytosol] + Potassium [cytosol] | several | - | k141_95_100 | -
MANt2: D mannose transport in via proton symport | H+ [extracellular space] + D-Mannose [extracellular space] => H+ [cytosol] + D-Mannose [cytosol] | several | - | k141_225_5 or k141_251_89 | -
NACt: Nicotinic acid transport | Nicotinate [extracellular space] <=> Nicotinate [cytosol] | several | - | - | -
NAt: Sodium transport (uniport) | Sodium [extracellular space] => Sodium [cytosol] | several | - | k141_218_27 | -
NAt3_1: Sodium proton antiporter  HNA is 11 | H+ [extracellular space] + Sodium [cytosol] => H+ [cytosol] + Sodium [extracellular space] | several | - | k141_119_30 or k141_13_20 or k141_257_8 or k141_5_15 or k141_95_50 | -
NH4t: Ammonia reversible transport | Ammonium [extracellular space] <=> Ammonium [cytosol] | several | - | k141_182_27 | -
NOt: NO transport (diffusion) | Nitric oxide [extracellular space] <=> Nitric oxide [cytosol] | several | - | - | -
OCDCEAt: Octadecenoate  n C181  transport in via uniport | Octadecenoate (n-C18:1) [extracellular space] <=> Octadecenoate (n-C18:1) [cytosol] | several | - | - | -
PHEMEt: Heme transport | Protoheme [extracellular space] <=> Protoheme [cytosol] | several | - | - | -
PIt2r: Phosphate reversible transport via symport | H+ [extracellular space] + Phosphate [extracellular space] => H+ [cytosol] + Phosphate [cytosol] | several | - | k141_257_102 | -
PNTOt2: Pantothenate reversible transport via proton symport | H+ [extracellular space] + (R)-Pantothenate [extracellular space] => H+ [cytosol] + (R)-Pantothenate [cytosol] | several | - | k141_211_8 | -
PROt4: Na+/Proline-L symporter | Sodium [extracellular space] + L-Proline [extracellular space] => Sodium [cytosol] + L-Proline [cytosol] | several | - | k141_211_8 | -
SPMDt3i: Spermidine transport in via proton antiport | H+ [extracellular space] + Spermidine [cytosol] => H+ [cytosol] + Spermidine [extracellular space] | several | - | k141_21_28 | -
SUCCt2r: Succinate transport via proton symport | H+ [extracellular space] + Succinate [extracellular space] => H+ [cytosol] + Succinate [cytosol] | several | - | k141_235_36 | -
THYMt: Thymine reversible transport via facilated diffusion | Thymine [extracellular space] <=> Thymine [cytosol] | several | - | k141_220_16 | -
URAt: Uracil transport via facilated diffusion | Uracil [extracellular space] <=> Uracil [cytosol] | several | - | k141_220_16 | -
UREAt: Urea transport via facilitate diffusion | Urea [extracellular space] <=> Urea [cytosol] | several | - | k141_218_27 | -
XYLt: D xylose reversible transport | D-Xylose [extracellular space] <=> D-Xylose [cytosol] | several | - | k141_190_50 or k141_203_59 | -

Genes: k141_107_41, k141_27_33, k141_92_158, k141_144_33, k141_107_34, k141_145_53, k141_199_14, k141_31_49, k141_218_27, k141_21_28, k141_220_16, k141_95_100, k141_225_5, k141_251_89, k141_119_30, k141_13_20, k141_257_8, k141_5_15, k141_95_50, k141_182_27, k141_257_102, k141_211_8, k141_235_36, k141_190_50, k141_203_59